Ec_iJR904 (svn2github/cytoscape): Membrane Lipid Metabolism
Organism: Escherichia coli str. K-12 substr. MG1655
25 reactions and 27 genes.

reaction | equation | compartment | EC | gene rule | PMID
FAO1: Fatty acid oxidation tetradecanoate | ATP + 7 CoA + 6 FAD + 6 H2O + 6 NAD+ + tetradecanoate n C140 -> 7 Acetyl CoA + AMP + 6 FADH2 + 6 H + 6 Nicotinamide adenine dinucleotide reduced + Diphosphate | cytosol | - | fadA [b3845] and fadB [b3846] and fadD [b1805] and fadE [b0221] | -
ACACT1r: acetyl CoA C acetyltransferase | 2 Acetyl CoA <-> Acetoacetyl CoA + CoA | cytosol | 2.3.1.9 | atoB [b2224] | -
ACCOACr: acetyl CoA carboxylase reversible reaction | Acetyl CoA + ATP + Bicarbonate <-> ADP + H + Malonyl CoA + Phosphate | cytosol | 6.4.1.2 | accA [b0185] and accD [b2316] and accB [b3255] and accC [b3256] | -
MCOATA: Malonyl CoA ACP transacylase | acyl carrier protein + Malonyl CoA <-> CoA + Malonyl acyl carrier protein | cytosol | 2.3.1.39 | fabD [b1092] | -
C120SN: Fatty acid biosynthesis n C120 | Acetoacetyl ACP + 14 H + 4 Malonyl acyl carrier protein + 10 Nicotinamide adenine dinucleotide phosphate reduced -> 4 acyl carrier protein + 4 CO2 + Dodecanoyl ACP n C120ACP + 5 H2O + 10 NADP+ | cytosol | - | (fabA [b0954] and fabB [b2323] and fabG [b1093] and fabI [b1288]) or (fabB [b2323] and fabG [b1093] and fabI [b1288] and fabZ [b0180]) or (fabF [b1095] and fabG [b1093] and fabI [b1288] and fabZ [b0180]) or (fabA [b0954] and fabF [b1095] and fabG [b1093] and fabI [b1288]) | -
ACOATA: Acetyl CoA ACP transacylase | acyl carrier protein + Acetyl CoA <-> Acetyl ACP + CoA | cytosol | 2.3.1.38 | fabH [b1091] | -
KAS14: beta ketoacyl ACP synthase | Acetyl ACP + H + Malonyl acyl carrier protein -> acyl carrier protein + Acetoacetyl ACP + CO2 | cytosol | 2.3.1.41 | fabB [b2323] or fabF [b1095] | -
C140SN: Fatty acid biosynthesis n C140 | Acetoacetyl ACP + 17 H + 5 Malonyl acyl carrier protein + 12 Nicotinamide adenine dinucleotide phosphate reduced -> 5 acyl carrier protein + 5 CO2 + 6 H2O + Myristoyl ACP n C140ACP + 12 NADP+ | cytosol | - | (fabA [b0954] and fabB [b2323] and fabG [b1093] and fabI [b1288]) or (fabB [b2323] and fabG [b1093] and fabI [b1288] and fabZ [b0180]) or (fabF [b1095] and fabG [b1093] and fabI [b1288] and fabZ [b0180]) or (fabA [b0954] and fabF [b1095] and fabG [b1093] and fabI [b1288]) | -
PASYN_EC: Phosphatidic acid synthase Ecoli | Glycerol 3 phosphate + 0.14 cis hexadec 9 enoyl acyl carrier protein n C161 + 0.04 Myristoyl ACP n C140ACP + cis octadec 11 enoyl acyl carrier protein n C181 + 0.72 Palmitoyl ACP n C160ACP + 0.1 cis tetradec 7 enoyl acyl carrier protein n C141 -> 2 acyl carrier protein + 0.02 phosphatidate Ecoli | cytosol | - | plsB [b4041] and plsC [b3018] | -
DASYN_EC: CDP Diacylglycerol synthetase Ecoli | CTP + H + 0.02 phosphatidate Ecoli <-> 0.02 CDPdiacylglycerol E coli + Diphosphate | cytosol | 2.7.7.41 | cdsA [b0175] | -
CDAPPA_EC: CDP Diacylglycerol pyrophostatase Ecoli | 0.02 CDPdiacylglycerol E coli + H2O -> CMP + 2 H + 0.02 phosphatidate Ecoli | cytosol | 3.6.1.26 | cdh [b3918] | -
PGSA_EC: Phosphatidylglycerol synthase Ecoli | 0.02 CDPdiacylglycerol E coli + Glycerol 3 phosphate <-> CMP + H + 0.02 Phosphatidylglycerophosphate Ecoli | cytosol | 2.7.8.5 | pgsA [b1912] | -
PGPP_EC: Phosphatidylglycerol phosphate phosphatase Ecoli | H2O + 0.02 Phosphatidylglycerophosphate Ecoli -> 0.02 Phosphatidylglycerol Ecoli + Phosphate | cytosol | 3.1.3.27 | pgpA [b0418] or pgpB [b1278] | -
CLPNS_EC: Cardiolipin Synthase Ecoli | 0.04 Phosphatidylglycerol Ecoli <-> 0.02 Cardiolipin Ecoli + Glycerol | cytosol | - | clsA [b1249] | -
PSSA_EC: Phosphatidylserine syntase Ecoli | 0.02 CDPdiacylglycerol E coli + L Serine <-> CMP + H + 0.02 phosphatidylserine Ecoli | cytosol | 2.7.8.8 | pssA [b2585] | -
PSD_EC: Phosphatidylserine decarboxylase Ecoli | H + 0.02 phosphatidylserine Ecoli -> CO2 + 0.02 Phosphatidylethanolamine ecoli | cytosol | 4.1.1.65 | psd [b4160] | -
C141SN: Fatty acid biosynthesis n C141 | Acetoacetyl ACP + 16 H + 5 Malonyl acyl carrier protein + 11 Nicotinamide adenine dinucleotide phosphate reduced -> 5 acyl carrier protein + 5 CO2 + 6 H2O + 11 NADP+ + cis tetradec 7 enoyl acyl carrier protein n C141 | cytosol | - | fabA [b0954] and fabB [b2323] and fabG [b1093] and fabI [b1288] and fabZ [b0180] | -
C160SN: Fatty acid biosynthesis n C160 | Acetoacetyl ACP + 20 H + 6 Malonyl acyl carrier protein + 14 Nicotinamide adenine dinucleotide phosphate reduced -> 6 acyl carrier protein + 6 CO2 + 7 H2O + 14 NADP+ + Palmitoyl ACP n C160ACP | cytosol | - | (fabA [b0954] and fabB [b2323] and fabG [b1093] and fabI [b1288]) or (fabB [b2323] and fabG [b1093] and fabI [b1288] and fabZ [b0180]) or (fabF [b1095] and fabG [b1093] and fabI [b1288] and fabZ [b0180]) or (fabA [b0954] and fabF [b1095] and fabG [b1093] and fabI [b1288]) | -
C161SN: Fatty acid biosynthesis n C161 | Acetoacetyl ACP + 19 H + 6 Malonyl acyl carrier protein + 13 Nicotinamide adenine dinucleotide phosphate reduced -> 6 acyl carrier protein + 6 CO2 + 7 H2O + cis hexadec 9 enoyl acyl carrier protein n C161 + 13 NADP+ | cytosol | - | fabA [b0954] and fabB [b2323] and fabG [b1093] and fabI [b1288] and fabZ [b0180] | -
C181SN: Fatty acid biosynthesis n C181 | Acetoacetyl ACP + 22 H + 7 Malonyl acyl carrier protein + 15 Nicotinamide adenine dinucleotide phosphate reduced -> 7 acyl carrier protein + 7 CO2 + 8 H2O + 15 NADP+ + cis octadec 11 enoyl acyl carrier protein n C181 | cytosol | - | fabA [b0954] and fabB [b2323] and fabF [b1095] and fabG [b1093] and fabI [b1288] and fabZ [b0180] | -
KAS16: 3 hydroxy myristoyl ACP synthesis | Dodecanoyl ACP n C120ACP + 2 H + Malonyl acyl carrier protein + Nicotinamide adenine dinucleotide phosphate reduced -> R 3 Hydroxytetradecanoyl acyl carrier protein + acyl carrier protein + CO2 + NADP+ | cytosol | - | (fabB [b2323] and fabG [b1093]) or (fabF [b1095] and fabG [b1093]) | -
KAS15: beta ketoacyl ACP synthase 2 | Acetyl CoA + H + Malonyl acyl carrier protein -> Acetoacetyl ACP + CO2 + CoA | cytosol | 2.3.1.180 | fabH [b1091] | -
MACPD: Malonyl ACP decarboxylase | H + Malonyl acyl carrier protein -> Acetyl ACP + CO2 | cytosol | 2.3.1, 4.1.1.87 | fabB [b2323] | -
FAO2: Fatty acid oxidation n C160 | ATP + 8 CoA + 7 FAD + 7 H2O + Hexadecanoate n C160 + 7 NAD+ -> 8 Acetyl CoA + AMP + 7 FADH2 + 7 H + 7 Nicotinamide adenine dinucleotide reduced + Diphosphate | cytosol | - | fadA [b3845] and fadB [b3846] and fadD [b1805] and fadE [b0221] | -
FAO3: Fatty acid oxidation octadecanoate | ATP + 9 CoA + 8 FAD + 8 H2O + 8 NAD+ + octadecanoate n C180 -> 9 Acetyl CoA + AMP + 8 FADH2 + 8 H + 8 Nicotinamide adenine dinucleotide reduced + Diphosphate | cytosol | - | fadA [b3845] and fadB [b3846] and fadD [b1805] and fadE [b0221] | -

Genes: atoB, accA, accD, accB, accC, fabH, fabA, fabB, fabG, fabI, fabZ, fabF, cdh, clsA, cdsA, fadA, fadB, fadD, fadE, fabD, plsB, plsC, pgpA, pgpB, pgsA, psd, pssA